One subsystem of EL (cumbof/muODE), a genome-scale metabolic model of an organism or community that the file does not name: 4 reactions and 1 gene.

reaction | equation | compartment | EC | gene rule | PMID
1,2-Ethanediol:NAD+ oxidoreductase | NAD + 1,2-Ethanediol <=> H+ + NADH + Glycolaldehyde | cytosol | 1.1.1.77 | CP001726_1_2472 | -
Propane-1,2-diol:NAD+ oxidoreductase | NAD + 1,2-Propanediol <=> H+ + NADH + L-Lactaldehyde | cytosol | 1.1.1.77 | CP001726_1_2472 | -
(S)-Propane-1,2-diol:NAD+ oxidoreductase | NAD + (2S)-propane-1,2-diol <=> H+ + NADH + L-Lactaldehyde | cytosol | 1.1.1.77 | CP001726_1_2472 | -
(R)-Propane-1,2-diol:NAD+ oxidoreductase | NAD + (R)-1,2-Propanediol <=> H+ + NADH + D-Lactaldehyde | cytosol | 1.1.1.77 | CP001726_1_2472 | -

Subsystem: FUCDEGRA-NP